Lactobacillus farciminis strain CNCM-I-3699-R (Tjmoutinho/Lactobacillus): Glutathione metabolism
Organism: Companilactobacillus farciminis
4 reactions and 4 genes.
The model file names no subsystems; reactions are grouped by the subsystem or pathway that their identifiers have in BiGG, VMH, KEGG or MetaCyc, so a group may be only a fragment of its pathway.

reaction | equation | compartment | EC | gene rule | PMID
rxn00650_c: L-cysteinylglycine dipeptidase | H2O + Cys-Gly ⇌ Glycine + L-Cysteine | cytosol | 3.4.11.1, 3.4.11.2, 3.4.11.23 | 1612_._28_._peg_._1371 or 1612_._28_._peg_._2138 | -
rxn00350_c: glutathione gamma-glutamylaminopeptidase | L-Glutamate + Cys-Gly → H2O + GSH | cytosol | 2.3.2.2, 3.4.19.13 | - | -
rxn00205_c: Glutathione:hydrogen-peroxide oxidoreductase | H2O2 + 2 GSH → 2 H2O + Oxidized glutathione | cytosol | 1.11.1.9 | 1612_._28_._peg_._1208 or 1612_._28_._peg_._1208 | -
rxn06060_c: Thiosulfate:thiol sulfurtransferase | 2 GSH + H2S2O3 ⇌ H+ + Sulfite + Oxidized glutathione + H2S | cytosol | 2.8.1.3 | 1612_._28_._peg_._2246 | -